fluoroacetate and fluorothreonine biosynthesis in an organism or community that the file does not name
Subsystem of C_acetobutylicum (DriesClose/Validation-PaRMMoSaHN), a genome-scale metabolic model of an organism or community that the file does not name. It holds 12 reactions and 3 genes.

reaction | equation | compartment | EC | gene rule | PMID
rxn01138_c0: Adenosine:phosphate alpha-D-ribosyltransferase | Phosphate + Adenosine <-> Adenine + Ribose 1-phosphate | cytosol | 2.4.2.1 | BCPNCO_10610 | -
rxn01859_c0: Deoxyadenosine:orthophosphate ribosyltransferase | Phosphate + Deoxyadenosine <-> Adenine + deoxyribose-1-phosphate | cytosol | 2.4.2.1 | BCPNCO_10610 | -
rxn01446_c0: Deoxyguanosine:orthophosphate ribosyltransferase | Phosphate + Deoxyguanosine <-> Guanine + deoxyribose-1-phosphate | cytosol | 2.4.2.2, 2.4.2.4 | BCPNCO_08025 or BCPNCO_10610 | -
rxn01548_c0: guanosine:phosphate alpha-D-ribosyltransferase | Phosphate + Guanosine <-> Ribose 1-phosphate + Guanine | cytosol | 2.4.2.1 | BCPNCO_10610 | -
rxn01358_c0: inosine:phosphate alpha-D-ribosyltransferase | Phosphate + Inosine <-> Ribose 1-phosphate + HYXN | cytosol | 2.4.2.1 | BCPNCO_10610 | -
rxn01985_c0: Deoxyinosine:orthophosphate ribosyltransferase | Phosphate + Deoxyinosine <-> HYXN + deoxyribose-1-phosphate | cytosol | 2.4.2.2, 2.4.2.4 | BCPNCO_08025 or BCPNCO_10610 | -
rxn01799_c0: deoxyuridine:orthophosphate 2-deoxy-D-ribosyltransferase | Phosphate + Deoxyuridine <-> Uracil + deoxyribose-1-phosphate | cytosol | 2.4.2.2, 2.4.2.4 | BCPNCO_08025 or BCPNCO_10610 | -
rxn01684_c0: purine-nucleoside:phosphate ribosyltransferase | Phosphate + Nebularine <-> Ribose 1-phosphate + Purine | cytosol | 2.4.2.1 | BCPNCO_10610 | -
rxn01646_c0: N-Ribosylnicotinamide:orthophosphate ribosyltransferase | Phosphate + N-Ribosylnicotinamide -> H+ + Nicotinamide + Ribose 1-phosphate | cytosol | 2.4.2.1 | BCPNCO_10610 | -
rxn01647_c0: Nicotinate D-ribonucleoside:orthophosphate ribosyltransferase | Phosphate + Nicotinate D-ribonucleoside -> H+ + Ribose 1-phosphate + Niacin | cytosol | 2.4.2.1 | BCPNCO_10610 | -
rxn01649_c0: Xanthosine:orthophosphate ribosyltransferase | Phosphate + Xanthosine -> Ribose 1-phosphate + XAN | cytosol | 2.4.2.1 | BCPNCO_10610 | -
rxn04951_c0: fluoroacetaldehyde:NAD+ oxidoreductase | H2O + NAD + Fluoroacetaldehyde <-> 2 H+ + NADH + HFA | cytosol | 1.2.1.69 | BCPNCO_18690 | -